Murein Recycling in an organism or community that the file does not name
Subsystem of KG1 (YunliEricHsieh/IMIC), a genome-scale metabolic model of an organism or community that the file does not name. It holds 5 reactions and 6 genes.
The model file names no subsystems; reactions are grouped by the subsystem or pathway that their identifiers have in BiGG, VMH, KEGG or MetaCyc, so a group may be only a fragment of its pathway.

reaction | equation | compartment | EC | gene rule | PMID
UDP-N-acetylmuramoyl-L-alanyl-D-gamma-glutamyl-meso-2,6-diaminopimelate-D-alanine L,D-carboxypeptidase | H2O + UDP-N-acetylmuramoyl-L-alanyl-D-gamma-glutamyl-meso-2,6-diaminopimelate-D-alanine <=> D-Alanine + UDP-N-acetylmuramoyl-L-alanyl-D-gamma-glutamyl-meso-2-6-diaminopimelate | cytosol | - | gene-HLX43_09890 | -
N-Acetyl-D-glucosamine(anhydrous)N-Acetylmuramyl-tripeptide amidase | H2O + N-Acetyl-D-glucosamine(anhydrous)N-Acetylmuramyl-tripeptide <=> L-alanine-D-glutamate-meso-2,6-diaminoheptanedioate + N-Acetyl-D-glucosamine(anhydrous)N-Acetylmuramic acid | cytosol | - | gene-HLX43_05260 and gene-HLX43_00595 | -
anhydrous-N-Acetylmuramyl-tripeptide amidase | H2O + 1,6-anhydrous-N-Acetylmuramyl-tripeptide <=> L-alanine-D-glutamate-meso-2,6-diaminoheptanedioate + 1,6-anhydrous-N-Acetylmuramate | cytosol | - | gene-HLX43_05260 and gene-HLX43_00595 | -
anhydrous-N-Acetylmuramyl-tetrapeptide amidase | H2O + 1,6-anhydrous-N-Acetylmuramyl-tetrapeptide <=> L-alanine-D-glutamate-meso-2,6-diaminoheptanedioate-D-alanine + 1,6-anhydrous-N-Acetylmuramate | cytosol | - | gene-HLX43_05260 and gene-HLX43_00595 | -
murein D,D-endopeptidase (murein4px4px4p) (periplasm) | H2O + three disacharide linked murein units (tetrapeptide crosslinked tetrapeptide (A2pm->D-ala) & tetrapeptide corsslinked tetrapeptide (A2pm->D-ala)) (middle of chain) <=> three disacharide linked murein units (tetrapeptide crosslinked tetrapeptide (A2pm->D-ala), one uncrosslinked tetrapaptide) (middle of chain) | cytosol | - | gene-HLX43_05780 and gene-HLX43_09815 and gene-HLX43_12460 | -